Lactobacillus reuteri strain 111b (Tjmoutinho/Lactobacillus): Pyruvate metabolism
Organism: Limosilactobacillus reuteri
7 reactions and 14 genes.
The model file names no subsystems; reactions are grouped by the subsystem or pathway that their identifiers have in BiGG, VMH, KEGG or MetaCyc, so a group may be only a fragment of its pathway.

1. (R)-Lactate:ferricytochrome-c 2-oxidoreductase, EC 1.1.2.4
   2 Cytochrome c3+ + D-Lactate <-> Pyruvate + 2 H+ + 2 Cytochrome c2+  (cytosol)
   Genes: 1598_._333_._peg_._1709 or 1598_._333_._peg_._520 or 1598_._333_._peg_._545 or 1598_._333_._peg_._860

2. (R)-Lactate:NAD+ oxidoreductase, EC 1.1.1.28
   NAD + D-Lactate <-> NADH + Pyruvate + H+  (cytosol)
   Genes: (1598_._333_._peg_._1709 or 1598_._333_._peg_._520 or 1598_._333_._peg_._545 or 1598_._333_._peg_._860) or (1598_._333_._peg_._1709 or 1598_._333_._peg_._520 or 1598_._333_._peg_._545 or 1598_._333_._peg_._860)

3. (S)-Lactate:ferricytochrome-c 2-oxidoreductase, EC 1.1.2.3
   2 Cytochrome c3+ + L-Lactate <-> Pyruvate + 2 H+ + 2 Cytochrome c2+  (cytosol)
   Genes: 1598_._333_._peg_._1513 or 1598_._333_._peg_._1818 or 1598_._333_._peg_._27 or 1598_._333_._peg_._362 or 1598_._333_._peg_._615 or 1598_._333_._peg_._656

4. oxaloacetate carboxy-lyase (pyruvate-forming), EC 1.1.1.38, 1.1.1.40, 4.1.1.112
   Oxaloacetate + H+ -> CO2 + Pyruvate  (cytosol)
   Genes: 1598_._333_._peg_._1811

5. (S)-malate:NAD+ oxidoreductase (decarboxylating), EC 1.1.1.38, 1.1.1.39
   NAD + L-Malate -> NADH + CO2 + Pyruvate  (cytosol)
   Genes: 1598_._333_._peg_._2197

6. diphosphate:acetate phosphotransferase, EC 2.7.2.12
   PPi + Acetate <-> Phosphate + Acetylphosphate  (cytosol)
   Genes: 1598_._333_._peg_._1270

7. (S)-lactate acetaldehyde-lyase (formate-forming), EC 4.1.2.36
   L-Lactate <-> Formate + Acetaldehyde  (cytosol)
   Genes: 1598_._333_._peg_._1465